# Biosynthesis of cofactors - Streptomyces parvulus (part 1 of 2)
KEGG pathway spav01240
Organism: Streptomyces parvulus (Prokaryotes > Bacteria > Actinomycetota > Streptomyces)
Derived from the reference map by orthology, which does not show that the pathway is active here.
Class: Pathway map

## Heme biosynthesis, plants and bacteria, glutamate => heme (module M00121, complete in this genome)
1. L-Glutamate => L-Glutamyl-tRNA(Glu). tRNA(Glu) + L-Glutamate + ATP <=> L-Glutamyl-tRNA(Glu) + Diphosphate + AMP (R05578, EC 6.1.1.17). Catalysed by glutamyl-tRNA synthetase: Spa2297_23500.
2. L-Glutamyl-tRNA(Glu) => (S)-4-Amino-5-oxopentanoate. L-Glutamyl-tRNA(Glu) + NADPH + H+ <=> (S)-4-Amino-5-oxopentanoate + tRNA(Glu) + NADP+ (R04109, EC 1.2.1.70). Catalysed by glutamyl-tRNA reductase: Spa2297_18585.
3. (S)-4-Amino-5-oxopentanoate => 5-Aminolevulinate. 5-Aminolevulinate <=> (S)-4-Amino-5-oxopentanoate (R02272, EC 5.4.3.8). Catalysed by glutamate-1-semialdehyde 2,1-aminomutase: Spa2297_18780, Spa2297_31705.
4. 5-Aminolevulinate => Porphobilinogen. 2 5-Aminolevulinate <=> Porphobilinogen + 2 H2O (R00036, EC 4.2.1.24). Catalysed by porphobilinogen synthase: Spa2297_18610.
5. Porphobilinogen => Hydroxymethylbilane. 4 Porphobilinogen + H2O <=> Hydroxymethylbilane + 4 Ammonia (R00084, EC 2.5.1.61). Catalysed by hydroxymethylbilane synthase: Spa2297_01960, Spa2297_18590.
6. Hydroxymethylbilane => Uroporphyrinogen III. Hydroxymethylbilane <=> Uroporphyrinogen III + H2O (R03165, EC 4.2.1.75). Catalysed by uroporphyrinogen-III synthase: Spa2297_12775; uroporphyrinogen III methyltransferase / synthase: Spa2297_18595.
7. Uroporphyrinogen III => Coproporphyrinogen III. Uroporphyrinogen III <=> Coproporphyrinogen III + 4 CO2 (R03197, EC 4.1.1.37). Catalysed by uroporphyrinogen decarboxylase: Spa2297_25355.
8. Coproporphyrinogen III => Protoporphyrinogen IX. Coproporphyrinogen III + 2 S-Adenosyl-L-methionine <=> Protoporphyrinogen IX + 2 CO2 + 2 L-Methionine + 2 5'-Deoxyadenosine (R06895, EC 1.3.98.3). Catalysed by oxygen-independent coproporphyrinogen III oxidase: Spa2297_25640.
9. Protoporphyrinogen IX => Protoporphyrin. Protoporphyrinogen IX + 3 Oxygen <=> Protoporphyrin + 3 Hydrogen peroxide (R03222, EC 1.3.3.4). Catalysed by protoporphyrinogen/coproporphyrinogen III oxidase: Spa2297_25410.
10. Protoporphyrin => Heme. Protoporphyrin + Fe2+ <=> Heme + 2 H+ (R00310, EC 4.98.1.1). Catalysed by protoporphyrin/coproporphyrin ferrochelatase: Spa2297_24815.

## Cobalamin biosynthesis, cobyrinate a,c-diamide => cobalamin (module M00122, complete in this genome)
1. Cob(II)yrinate a,c diamide => Adenosyl cobyrinate a,c diamide. 2 ATP + 2 Cob(II)yrinate a,c diamide + [Reduced NADPH---hemoprotein reductase] <=> 2 Triphosphate + 2 Adenosyl cobyrinate a,c diamide + [Oxidized NADPH---hemoprotein reductase] (R12184, EC 2.5.1.17). Catalysed by cob(I)alamin adenosyltransferase: Spa2297_22730; cob(I)alamin adenosyltransferase: Spa2297_07395.
2. Adenosyl cobyrinate a,c diamide => Adenosyl cobyrinate hexaamide. Adenosyl cobyrinate a,c diamide + 4 L-Glutamine + 4 ATP + 4 H2O <=> Adenosyl cobyrinate hexaamide + 4 L-Glutamate + 4 Orthophosphate + 4 ADP (R05225, EC 6.3.5.10). Catalysed by adenosylcobyric acid synthase: Spa2297_07385.
3. Adenosyl cobyrinate hexaamide => Adenosyl cobinamide. ATP + Adenosyl cobyrinate hexaamide + (R)-1-Aminopropan-2-ol <=> ADP + Orthophosphate + Adenosyl cobinamide (R07302, EC 6.3.1.10). Catalysed by adenosylcobinamide-phosphate synthase: Spa2297_07380.
4. Adenosyl cobinamide => Adenosyl cobinamide phosphate. Adenosyl cobinamide + ATP <=> Adenosyl cobinamide phosphate + ADP (R05221, EC 2.7.1.156). Catalysed by adenosylcobinamide kinase / adenosylcobinamide-phosphate guanylyltransferase: Spa2297_08975. Alternatively: Adenosyl cobinamide + GTP <=> Adenosyl cobinamide phosphate + GDP (R06558, EC 2.7.1.156). Catalysed by adenosylcobinamide kinase / adenosylcobinamide-phosphate guanylyltransferase: Spa2297_08975.
  Alternative to steps 3-4: Adenosyl cobyrinate hexaamide => Adenosyl cobinamide phosphate. Adenosyl cobyrinate hexaamide + D-1-Aminopropan-2-ol O-phosphate + ATP <=> Adenosyl cobinamide phosphate + ADP + Orthophosphate (R06529, EC 6.3.1.10). Catalysed by adenosylcobinamide-phosphate synthase: Spa2297_07380.
5. Adenosyl cobinamide phosphate => Adenosine-GDP-cobinamide. Adenosyl cobinamide phosphate + GTP <=> Adenosine-GDP-cobinamide + Diphosphate (R05222, EC 2.7.7.62). Catalysed by adenosylcobinamide kinase / adenosylcobinamide-phosphate guanylyltransferase: Spa2297_08975.
6. New starting compound: Dimethylbenzimidazole => N1-(5-Phospho-alpha-D-ribosyl)-5,6-dimethylbenzimidazole. Nicotinate D-ribonucleotide + Dimethylbenzimidazole <=> Nicotinate + N1-(5-Phospho-alpha-D-ribosyl)-5,6-dimethylbenzimidazole + H+ (R04148, EC 2.4.2.21). Catalysed by nicotinate-nucleotide--dimethylbenzimidazole phosphoribosyltransferase: Spa2297_05950, Spa2297_08985.
7. N1-(5-Phospho-alpha-D-ribosyl)-5,6-dimethylbenzimidazole => alpha-Ribazole. N1-(5-Phospho-alpha-D-ribosyl)-5,6-dimethylbenzimidazole + H2O <=> alpha-Ribazole + Orthophosphate (R04594, EC 3.1.3.73). Catalysed by ribonuclease H / adenosylcobalamin/alpha-ribazole phosphatase: Spa2297_09615.
8. Adenosine-GDP-cobinamide + alpha-Ribazole => Cobamide coenzyme. Cobamide coenzyme + GMP <=> Adenosine-GDP-cobinamide + alpha-Ribazole (R05223, EC 2.7.8.26). Catalysed by adenosylcobinamide-GDP ribazoletransferase: Spa2297_08995.

## Heme biosynthesis, bacteria, glutamyl-tRNA => coproporphyrin III => heme (module M00926, complete in this genome)
1. L-Glutamyl-tRNA(Glu) => (S)-4-Amino-5-oxopentanoate. Reaction R04109 (Spa2297_18585), as in step 2 of module M00121.
2. (S)-4-Amino-5-oxopentanoate => 5-Aminolevulinate. Reaction R02272 (Spa2297_18780, Spa2297_31705), as in step 3 of module M00121.
3. 5-Aminolevulinate => Porphobilinogen. Reaction R00036 (Spa2297_18610), as in step 4 of module M00121.
4. Porphobilinogen => Hydroxymethylbilane. Reaction R00084 (Spa2297_01960, Spa2297_18590), as in step 5 of module M00121.
5. Hydroxymethylbilane => Uroporphyrinogen III. Reaction R03165 (Spa2297_12775, Spa2297_18595), as in step 6 of module M00121.
6. Uroporphyrinogen III => Coproporphyrinogen III. Reaction R03197 (Spa2297_25355), as in step 7 of module M00121.
7. Coproporphyrinogen III => Coproporphyrin III. Coproporphyrinogen III + 3 Oxygen <=> Coproporphyrin III + 3 Hydrogen peroxide (R04178, EC 1.3.3.15). Catalysed by protoporphyrinogen/coproporphyrinogen III oxidase: Spa2297_25410.
8. Coproporphyrin III => Fe-coproporphyrin III. Fe-coproporphyrin III + 2 H+ <=> Coproporphyrin III + Fe2+ (R11329, EC 4.99.1.9). Catalysed by protoporphyrin/coproporphyrin ferrochelatase: Spa2297_24815.
9. Fe-coproporphyrin III => Heme. Fe-coproporphyrin III + 2 Hydrogen peroxide <=> Heme + 2 CO2 + 4 H2O (R11522, EC 1.3.98.5). Catalysed by hydrogen peroxide-dependent heme synthase: Spa2297_25415.

## NAD biosynthesis, aspartate => quinolinate => NAD (module M00115, complete in this genome)
1. L-Aspartate => Iminoaspartate. L-Aspartate + Oxygen <=> Iminoaspartate + Hydrogen peroxide (R00481, EC 1.4.3.16). Catalysed by L-aspartate oxidase: Spa2297_18290. Alternatively: L-Aspartate + NAD+ <=> Iminoaspartate + NADH + H+ (R07410, EC 1.4.1.21). Catalysed by aspartate dehydrogenase: Spa2297_11980. Alternatively: L-Aspartate + NADP+ <=> Iminoaspartate + NADPH + H+ (R07407, EC 1.4.1.21). Catalysed by aspartate dehydrogenase: Spa2297_11980.
2. Iminoaspartate => Quinolinate. Quinolinate + 2 H2O + Orthophosphate <=> Iminoaspartate + Glycerone phosphate (R04292, EC 2.5.1.72). Catalysed by quinolinate synthase: Spa2297_08920.
3. Quinolinate => Nicotinate D-ribonucleotide. Nicotinate D-ribonucleotide + Diphosphate + CO2 <=> Quinolinate + 5-Phospho-alpha-D-ribose 1-diphosphate (R03348, EC 2.4.2.19). Catalysed by nicotinate-nucleotide pyrophosphorylase (carboxylating): Spa2297_18295.
4. Nicotinate D-ribonucleotide => Deamino-NAD+. ATP + Nicotinate D-ribonucleotide <=> Diphosphate + Deamino-NAD+ (R03005, EC 2.7.7.18). Catalysed by nicotinate-nucleotide adenylyltransferase: Spa2297_10890.
5. Deamino-NAD+ => NAD+. ATP + Deamino-NAD+ + Ammonia <=> AMP + Diphosphate + NAD+ (R00189, EC 6.3.1.5). Catalysed by NAD+ synthase: Spa2297_31020. Alternatively: ATP + Deamino-NAD+ + L-Glutamine + H2O <=> AMP + Diphosphate + NAD+ + L-Glutamate (R00257, EC 6.3.5.1). Catalysed by NAD+ synthase (glutamine-hydrolysing): Spa2297_09350.

## Siroheme biosynthesis, glutamyl-tRNA => siroheme (module M00846, complete in this genome)
1. L-Glutamyl-tRNA(Glu) => (S)-4-Amino-5-oxopentanoate. Reaction R04109 (Spa2297_18585), as in step 2 of module M00121.
2. (S)-4-Amino-5-oxopentanoate => 5-Aminolevulinate. Reaction R02272 (Spa2297_18780, Spa2297_31705), as in step 3 of module M00121.
3. 5-Aminolevulinate => Porphobilinogen. Reaction R00036 (Spa2297_18610), as in step 4 of module M00121.
4. Porphobilinogen => Hydroxymethylbilane. Reaction R00084 (Spa2297_01960, Spa2297_18590), as in step 5 of module M00121.
5. Hydroxymethylbilane => Uroporphyrinogen III. Reaction R03165 (Spa2297_12775, Spa2297_18595), as in step 6 of module M00121.
6. Uroporphyrinogen III => Precorrin 2. 2 S-Adenosyl-L-methionine + Uroporphyrinogen III <=> 2 S-Adenosyl-L-homocysteine + Precorrin 2 (R03194, EC 2.1.1.107). Catalysed by uroporphyrin-III C-methyltransferase / precorrin-2 dehydrogenase / sirohydrochlorin ferrochelatase: Spa2297_05945; uroporphyrinogen III methyltransferase / synthase: Spa2297_18595.
7. Precorrin 2 => Sirohydrochlorin. Precorrin 2 + NAD+ <=> Sirohydrochlorin + NADH + H+ (R03947, EC 1.3.1.76). Catalysed by uroporphyrin-III C-methyltransferase / precorrin-2 dehydrogenase / sirohydrochlorin ferrochelatase: Spa2297_05945.
8. Sirohydrochlorin => Siroheme. Siroheme + 2 H+ <=> Fe2+ + Sirohydrochlorin (R02864, EC 4.99.1.4). Catalysed by uroporphyrin-III C-methyltransferase / precorrin-2 dehydrogenase / sirohydrochlorin ferrochelatase: Spa2297_05945.

## Menaquinone biosynthesis, futalosine pathway (module M00930, complete in this genome)
1. Chorismate => 3-[(1-Carboxyvinyl)oxy]benzoate. Chorismate <=> 3-[(1-Carboxyvinyl)oxy]benzoate + H2O (R10666, EC 4.2.1.151). Catalysed by chorismate dehydratase: Spa2297_18915.
2. 3-[(1-Carboxyvinyl)oxy]benzoate => 6-Amino-6-deoxyfutalosine. S-Adenosyl-L-methionine + 3-[(1-Carboxyvinyl)oxy]benzoate + H2O <=> 6-Amino-6-deoxyfutalosine + L-Methionine + HCO3- (R10667, EC 2.5.1.120). Catalysed by aminodeoxyfutalosine synthase: Spa2297_18860.
3. 6-Amino-6-deoxyfutalosine => Futalosine. 6-Amino-6-deoxyfutalosine + H2O <=> Futalosine + Ammonia (R10695, EC 3.5.4.40). Catalysed by aminodeoxyfutalosine deaminase: Spa2297_23905.
4. Futalosine => Dehypoxanthine futalosine. Futalosine + H2O <=> Dehypoxanthine futalosine + Hypoxanthine (R08587, EC 3.2.2.26). Catalysed by futalosine hydrolase: Spa2297_14655.
5. Dehypoxanthine futalosine => Cyclic dehypoxanthine futalosine. Dehypoxanthine futalosine + S-Adenosyl-L-methionine <=> Cyclic dehypoxanthine futalosine + 5'-Deoxyadenosine + L-Methionine (R08588, EC 1.21.98.1). Catalysed by cyclic dehypoxanthinyl futalosine synthase: Spa2297_19155.
6. Cyclic dehypoxanthine futalosine => 1,4-Dihydroxy-6-naphthoate. Cyclic dehypoxanthine futalosine <=> 1,4-Dihydroxy-6-naphthoate + Glycerone (R08589, EC 4.1.99.29). Catalysed by 5,8-dihydroxy-2-naphthoate synthase: Spa2297_14660.

## Pyrimidine ribonucleotide biosynthesis, UMP => UDP/UTP,CDP/CTP (module M00052, complete in this genome)
1. UMP <=> UDP. ATP + UMP <=> ADP + UDP (R00158, EC 2.7.4.22). Catalysed by uridylate kinase: Spa2297_23825.
2. UDP <=> UTP. ATP + UDP <=> ADP + UTP (R00156, EC 2.7.4.6). Catalysed by nucleoside-diphosphate kinase: Spa2297_11040.
3. UTP => CTP. ATP + UTP + Ammonia <=> ADP + Orthophosphate + CTP (R00571, EC 6.3.4.2). Catalysed by CTP synthase: Spa2297_07005. Alternatively: ATP + UTP + L-Glutamine + H2O <=> ADP + Orthophosphate + CTP + L-Glutamate (R00573, EC 6.3.4.2). Catalysed by CTP synthase: Spa2297_07005.
4. CTP <=> CDP. ATP + CDP <=> ADP + CTP (R00570, EC 2.7.4.6). Catalysed by nucleoside-diphosphate kinase: Spa2297_11040.

## Pantothenate biosynthesis, valine/L-aspartate => pantothenate (module M00119, complete in this genome)
1. L-Valine <=> 3-Methyl-2-oxobutanoic acid. L-Valine + 2-Oxoglutarate <=> 3-Methyl-2-oxobutanoic acid + L-Glutamate (R01214, EC 2.6.1.42). Catalysed by branched-chain amino acid aminotransferase: Spa2297_05885, Spa2297_23375.
2. 3-Methyl-2-oxobutanoic acid => 2-Dehydropantoate. 5,10-Methylenetetrahydrofolate + 3-Methyl-2-oxobutanoic acid + H2O <=> Tetrahydrofolate + 2-Dehydropantoate (R01226, EC 2.1.2.11). Catalysed by 3-methyl-2-oxobutanoate hydroxymethyltransferase: Spa2297_09410.
3. 2-Dehydropantoate => (R)-Pantoate. (R)-Pantoate + NADP+ <=> 2-Dehydropantoate + NADPH + H+ (R02472, EC 1.1.1.169). Catalysed by 2-dehydropantoate 2-reductase: Spa2297_27315.
4. New starting compound: L-Aspartate => beta-Alanine. L-Aspartate <=> beta-Alanine + CO2 (R00489, EC 4.1.1.11). Catalysed by aspartate 1-decarboxylase: Spa2297_28805.
5. (R)-Pantoate + beta-Alanine => Pantothenate. ATP + (R)-Pantoate + beta-Alanine <=> AMP + Diphosphate + Pantothenate (R02473, EC 6.3.2.1). Catalysed by pantoate--beta-alanine ligase: Spa2297_18285.

## Coenzyme A biosynthesis, pantothenate => CoA (module M00120, complete in this genome)
1. Pantothenate => D-4'-Phosphopantothenate. ATP + Pantothenate <=> ADP + D-4'-Phosphopantothenate (R03018, EC 2.7.1.33). Catalysed by type I pantothenate kinase: Spa2297_19975; type III pantothenate kinase: Spa2297_18300.
2. D-4'-Phosphopantothenate => (R)-4'-Phosphopantothenoyl-L-cysteine. CTP + D-4'-Phosphopantothenate + L-Cysteine <=> CMP + Diphosphate + (R)-4'-Phosphopantothenoyl-L-cysteine (R04231, EC 6.3.2.5). Catalysed by phosphopantothenoylcysteine decarboxylase / phosphopantothenate---cysteine ligase: Spa2297_05555.
3. (R)-4'-Phosphopantothenoyl-L-cysteine => Pantetheine 4'-phosphate. (R)-4'-Phosphopantothenoyl-L-cysteine <=> Pantetheine 4'-phosphate + CO2 (R03269, EC 4.1.1.36). Catalysed by phosphopantothenoylcysteine decarboxylase / phosphopantothenate---cysteine ligase: Spa2297_05555.
4. Pantetheine 4'-phosphate => Dephospho-CoA. ATP + Pantetheine 4'-phosphate <=> Diphosphate + Dephospho-CoA (R03035, EC 2.7.7.3). Catalysed by pantetheine-phosphate adenylyltransferase: Spa2297_23620.
5. Dephospho-CoA => CoA. ATP + Dephospho-CoA <=> ADP + CoA (R00130, EC 2.7.1.24). Catalysed by dephospho-CoA kinase: Spa2297_08095.

## Biotin biosynthesis, pimeloyl-ACP/CoA => biotin (module M00123, complete in this genome)
1. Pimeloyl-[acyl-carrier protein] => 8-Amino-7-oxononanoate. Pimeloyl-[acyl-carrier protein] + L-Alanine <=> 8-Amino-7-oxononanoate + Acyl-carrier protein + CO2 (R10124, EC 2.3.1.47). Catalysed by 8-amino-7-oxononanoate synthase: Spa2297_04530.
2. New starting compound: Pimeloyl-CoA => 8-Amino-7-oxononanoate. Pimeloyl-CoA + L-Alanine <=> 8-Amino-7-oxononanoate + CoA + CO2 (R03210, EC 2.3.1.47). Catalysed by 8-amino-7-oxononanoate synthase: Spa2297_04530.
3. 8-Amino-7-oxononanoate => 7,8-Diaminononanoate. S-Adenosyl-L-methionine + 8-Amino-7-oxononanoate <=> S-Adenosyl-4-methylthio-2-oxobutanoate + 7,8-Diaminononanoate (R03231, EC 2.6.1.62). Catalysed by adenosylmethionine---8-amino-7-oxononanoate aminotransferase: Spa2297_04540.
4. 7,8-Diaminononanoate => Dethiobiotin. ATP + 7,8-Diaminononanoate + CO2 <=> ADP + Orthophosphate + Dethiobiotin (R03182, EC 6.3.3.3). Catalysed by dethiobiotin synthetase: Spa2297_04545.
5. Dethiobiotin => Biotin. Dethiobiotin + Sulfur donor + 2 S-Adenosyl-L-methionine + 2 e- + 2 H+ <=> Biotin + 2 L-Methionine + 2 5'-Deoxyadenosine (R01078, EC 2.8.1.6). Catalysed by biotin synthase: Spa2297_04535.

## Adenine ribonucleotide biosynthesis, IMP => ADP,ATP (module M00049, complete in this genome)
1. IMP => N6-(1,2-Dicarboxyethyl)-AMP. GTP + IMP + L-Aspartate <=> GDP + Orthophosphate + N6-(1,2-Dicarboxyethyl)-AMP (R01135, EC 6.3.4.4). Catalysed by adenylosuccinate synthase: Spa2297_17675.
2. N6-(1,2-Dicarboxyethyl)-AMP => AMP. N6-(1,2-Dicarboxyethyl)-AMP <=> Fumarate + AMP (R01083, EC 4.3.2.2). Catalysed by adenylosuccinate lyase: Spa2297_04575.
3. AMP => ADP. ATP + AMP <=> 2 ADP (R00127, EC 2.7.4.3). Catalysed by adenylate kinase: Spa2297_19900.
4. ADP => ATP. ATP + NDP <=> ADP + Nucleoside triphosphate (R00331, EC 2.7.4.6). Catalysed by nucleoside-diphosphate kinase: Spa2297_11040.

## Lipoic acid biosynthesis, plants and bacteria, octanoyl-ACP => dihydrolipoyl-E2/H (module M00881, complete in this genome)
1. Octanoyl-[acp] => [Lipoyl-carrier protein E2]-N6-octanoyl-L-lysine. Octanoyl-[acp] + Lipoyl-carrier protein E2 <=> [Lipoyl-carrier protein E2]-N6-octanoyl-L-lysine + Acyl-carrier protein (R12427, EC 2.3.1.181). Catalysed by lipoyl(octanoyl) transferase: Spa2297_09070.
2. [Lipoyl-carrier protein E2]-N6-octanoyl-L-lysine => Enzyme N6-(dihydrolipoyl)lysine. [Lipoyl-carrier protein E2]-N6-octanoyl-L-lysine + [Fe-S] cluster scaffold protein carrying a [4Fe-4S]2+ cluster + 2 S-Adenosyl-L-methionine + 2 Reduced [2Fe-2S] ferredoxin + 8 H+ <=> Enzyme N6-(dihydrolipoyl)lysine + [Fe-S] cluster scaffold protein + 2 Hydrogen sulfide + 4 Fe2+ + 2 L-Methionine + 2 5'-Deoxyadenosine + 2 Oxidized [2Fe-2S] ferredoxin (R12423, EC 2.8.1.8). Catalysed by lipoyl synthase: Spa2297_09075.
3. From the substrate of step 1: Octanoyl-[acp] => [Glycine cleavage system H]-N6-octanoyl-L-lysine. Octanoyl-[acp] + Glycine cleavage system H <=> [Glycine cleavage system H]-N6-octanoyl-L-lysine + Acyl-carrier protein (R12428, EC 2.3.1.181). Catalysed by lipoyl(octanoyl) transferase: Spa2297_09070.
4. [Glycine cleavage system H]-N6-octanoyl-L-lysine => Dihydrolipoylprotein. [Glycine cleavage system H]-N6-octanoyl-L-lysine + [Fe-S] cluster scaffold protein carrying a [4Fe-4S]2+ cluster + 2 S-Adenosyl-L-methionine + 2 Reduced [2Fe-2S] ferredoxin + 8 H+ <=> Dihydrolipoylprotein + [Fe-S] cluster scaffold protein + 2 Hydrogen sulfide + 4 Fe2+ + 2 L-Methionine + 2 5'-Deoxyadenosine + 2 Oxidized [2Fe-2S] ferredoxin (R12424, EC 2.8.1.8). Catalysed by lipoyl synthase: Spa2297_09075.

## Cobalamin biosynthesis, aerobic, uroporphyrinogen III => precorrin 2 => cobyrinate a,c-diamide (module M00925, partly present)
1. Uroporphyrinogen III => Precorrin 2. Reaction R03194 (Spa2297_05945, Spa2297_18595), as in step 6 of module M00846.
2. Precorrin 2 => Precorrin 3A. S-Adenosyl-L-methionine + Precorrin 2 <=> S-Adenosyl-L-homocysteine + Precorrin 3A + H+ (R03948, EC 2.1.1.130). Catalysed by precorrin-2 C20-methyltransferase / precorrin-3B C17-methyltransferase: Spa2297_00590.
3. Precorrin 3A => Precorrin 3B. Precorrin 3A + Oxygen + NADH + H+ <=> Precorrin 3B + NAD+ + H2O (R05217, EC 1.14.13.83). Catalysed by precorrin-3B synthase: Spa2297_00580.
4. Precorrin 3B => Precorrin 4. S-Adenosyl-L-methionine + Precorrin 3B <=> S-Adenosyl-L-homocysteine + Precorrin 4 (R05180, EC 2.1.1.131). Catalysed by precorrin-2 C20-methyltransferase / precorrin-3B C17-methyltransferase: Spa2297_00590.
5. Precorrin 4 => Precorrin 5. S-Adenosyl-L-methionine + Precorrin 4 <=> S-Adenosyl-L-homocysteine + Precorrin 5 (R05181, EC 2.1.1.133). Catalysed by precorrin-4/cobalt-precorrin-4 C11-methyltransferase: Spa2297_00610.
6. Precorrin 5 => Precorrin 6X. Precorrin 6X + Acetate + S-Adenosyl-L-homocysteine <=> Precorrin 5 + S-Adenosyl-L-methionine + H2O (R05219, EC 2.1.1.152). Catalysed by precorrin-6A synthase: Spa2297_28410.
7. Precorrin 6X => Precorrin 6Y. Precorrin 6Y + NADP+ <=> Precorrin 6X + NADPH + H+ (R05150, EC 1.3.1.54). Catalysed by precorrin-6A/cobalt-precorrin-6A reductase: Spa2297_00595.
8. Precorrin 6Y => Precorrin 8X. 2 S-Adenosyl-L-methionine + Precorrin 6Y <=> 2 S-Adenosyl-L-homocysteine + Precorrin 8X + CO2 (R05149, EC 2.1.1.132). Catalysed by precorrin-6B C5,15-methyltransferase / cobalt-precorrin-6B C5,C15-methyltransferase: Spa2297_00615, Spa2297_05955.
9. Precorrin 8X <=> Hydrogenobyrinate (R05177, EC 5.4.99.61). Catalysed by precorrin-8X/cobalt-precorrin-8 methylmutase: cobH (Spa2297_00585).
10. Hydrogenobyrinate => Hydrogenobyrinate a,c diamide. Hydrogenobyrinate + 2 L-Glutamine + 2 ATP + 2 H2O <=> Hydrogenobyrinate a,c diamide + 2 Orthophosphate + 2 L-Glutamate + 2 ADP (R05224, EC 6.3.5.9). Catalysed by cobyrinic acid a,c-diamide synthase: Spa2297_07400.
11. Hydrogenobyrinate a,c diamide => Cob(II)yrinate a,c diamide. Hydrogenobyrinate a,c diamide + Cobalt ion + ATP + H2O <=> Cob(II)yrinate a,c diamide + Orthophosphate + ADP + H+ (R05227, EC 6.6.1.2). Catalysed by cobaltochelatase CobN: Spa2297_00575.

## Cobalamin biosynthesis, anaerobic, uroporphyrinogen III => sirohydrochlorin => cobyrinate a,c-diamide (module M00924, partly present)
1. Uroporphyrinogen III => Precorrin 2. Reaction R03194 (Spa2297_05945, Spa2297_18595), as in step 6 of module M00846.
2. Precorrin 2 => Sirohydrochlorin. Reaction R03947 (Spa2297_05945), as in step 7 of module M00846.
3. Sirohydrochlorin => Cobalt-sirohydrochlorin. Reaction R05807. No gene is listed for this step.
4. Cobalt-sirohydrochlorin => Cobalt-factor III. Cobalt-sirohydrochlorin + S-Adenosyl-L-methionine <=> Cobalt-factor III + S-Adenosyl-L-homocysteine (R05808, EC 2.1.1.151). Catalysed by precorrin-2 C20-methyltransferase / precorrin-3B C17-methyltransferase: Spa2297_00590.
5. Cobalt-factor III => Cobalt-precorrin 4. Reaction R11580. No gene is listed for this step.
6. Cobalt-precorrin 4 => Cobalt-precorrin 5A. Cobalt-precorrin 4 + S-Adenosyl-L-methionine <=> Cobalt-precorrin 5A + S-Adenosyl-L-homocysteine (R05810, EC 2.1.1.271). Catalysed by precorrin-4/cobalt-precorrin-4 C11-methyltransferase: Spa2297_00610.
7. Cobalt-precorrin 5A => Cobalt-precorrin 5B. Cobalt-precorrin 5A + H2O <=> Cobalt-precorrin 5B + Acetaldehyde (R07772, EC 3.7.1.12). Catalysed by cobalt-precorrin 5A hydrolase: Spa2297_07410.
8. Cobalt-precorrin 5B => Cobalt-precorrin 6. Cobalt-precorrin 5B + S-Adenosyl-L-methionine <=> Cobalt-precorrin 6 + S-Adenosyl-L-homocysteine (R07773, EC 2.1.1.195). Catalysed by cobalt-precorrin-5B (C1)-methyltransferase: Spa2297_00600.
9. Cobalt-precorrin 6 => Cobalt-dihydro-precorrin 6. Cobalt-precorrin 6 + NADH + H+ <=> Cobalt-dihydro-precorrin 6 + NAD+ (R05812, EC 1.3.1.106). Catalysed by precorrin-6A/cobalt-precorrin-6A reductase: Spa2297_00595.
10. Cobalt-dihydro-precorrin 6 => Cobalt-precorrin 7. Cobalt-dihydro-precorrin 6 + S-Adenosyl-L-methionine <=> Cobalt-precorrin 7 + S-Adenosyl-L-homocysteine + CO2 (R07774, EC 2.1.1.196). Catalysed by precorrin-6B C5,15-methyltransferase / cobalt-precorrin-6B C5,C15-methyltransferase: Spa2297_00615, Spa2297_05955.
11. Cobalt-precorrin 7 => Cobalt-precorrin 8. Cobalt-precorrin 7 + S-Adenosyl-L-methionine <=> Cobalt-precorrin 8 + S-Adenosyl-L-homocysteine (R07775, EC 2.1.1.289). Catalysed by precorrin-6B C5,15-methyltransferase / cobalt-precorrin-6B C5,C15-methyltransferase: Spa2297_00615, Spa2297_05955.
12. Cobalt-precorrin 8 <=> Cobyrinate (R05814, EC 5.4.99.60). Catalysed by precorrin-8X/cobalt-precorrin-8 methylmutase: cobH.
